Synthesis and degradation of ketone bodies in Methanohalobium evestigatum (strain DSM 3721 / OCM 161 / Z-7303)
Subsystem of Path2Models BMID000000140336, a genome-scale metabolic model of Methanohalobium evestigatum (strain DSM 3721 / OCM 161 / Z-7303). It holds 2 reactions and 2 genes.
The model assigns no subsystems; reactions are grouped by the KEGG pathway of their KEGG reaction, so a group may be only a fragment of its pathway. Arrows are two-way because the pipeline did not curate directions.

- H(+) + CoA + (3S)-3-hydroxy-3-methylglutaryl-CoA(5-) <-> acetoacetyl-CoA(4-) + H2O + acetyl-CoA(4-) in the intracellular. acetyl-CoA:acetoacetyl-CoA C-acetyltransferase (thioester-hydrolysing, carboxymethyl-forming) (EC 2.3.3.10, 4.1.3.5), encoded by METEV_RS11270 [Metev_2249].
- CoA + acetoacetyl-CoA(4-) <-> 2 acetyl-CoA(4-) in the intracellular. Acetyl-CoA:acetyl-CoA C-acetyltransferase (EC 2.3.1.16, 2.3.1.9), encoded by METEV_RS11265 [Metev_2248].